One subsystem of Actinomycetota (hariszaf/metabolic_toy_model), a genome-scale metabolic model of an organism or community that the file does not name: 3 reactions and 4 genes.
The model file names no subsystems; reactions are grouped by the subsystem or pathway that their identifiers have in BiGG, VMH, KEGG or MetaCyc, so a group may be only a fragment of its pathway.

1. vanillate:oxygen oxidoreductase (demethylating), EC 1.14.13.82
   NADH + O2 + H+ + Vanillate -> H2O + NAD + Formaldehyde + Protocatechuate  (cytosol)
   Genes: ENSB:3x_gFUrmeXN6RY-

2. Acylamide aminohydrolase, EC 3.5.1.4
   H2O + Benzamide -> NH3 + Benzoate  (cytosol)
   Genes: ENSB:xQZ_bD_X-X8YaJ1

3. 4-Nitrophenyl phosphate phosphohydrolase, EC 3.1.3.1, 3.1.3.2, 3.1.3.41
   H2O + 4-Nitrophenyl phosphate -> Phosphate + PNP  (cytosol)
   Genes: ENSB:HE3OytcztMiykBJ or ENSB:UMYHXqj-xHyLh77

Genes: ENSB:3x_gFUrmeXN6RY-, ENSB:xQZ_bD_X-X8YaJ1, ENSB:HE3OytcztMiykBJ, ENSB:UMYHXqj-xHyLh77

Subsystem: Aminobenzoate degradation